Lactobacillus backii strain TMW 1.1991 (Tjmoutinho/Lactobacillus): Arginine and proline metabolism
Organism: Loigolactobacillus backii
23 reactions and 24 genes.
The model file names no subsystems; reactions are grouped by the subsystem or pathway that their identifiers have in BiGG, VMH, KEGG or MetaCyc, so a group may be only a fragment of its pathway.

1. Creatinine iminohydrolase (rxn02090_c), EC 3.5.4.1, 3.5.4.21
   H2O + H+ + Creatinine <-> NH3 + N-Methylhydantoin  (cytosol)
   Genes: 375175_._21_._peg_._2094

2. 1-Pyrroline-4-hydroxy-2-carboxylate aminohydrolase (decyclizing) (rxn01635_c), EC 3.5.4.22
   NH3 + 2,5-Dioxopentanoate -> H2O + H+ + 1-Pyrroline-4-hydroxy-2-carboxylate  (cytosol)
   Genes: 375175_._21_._peg_._2092

3. gamma-glutamyl-gamma aminobutyric acid dehydrogenase (rxn05127_c), EC 1.2.1.-
   H2O + NADP + gamma-glutamyl-gamma-butyraldehyde -> NADPH + 2 H+ + gamma-Glutamyl-GABA  (cytosol)
   Genes: 375175_._21_._peg_._2133

4. N2-Acetyl-L-ornithine:2-oxoglutarate aminotransferase (rxn01637_c), EC 2.6.1.11
   2-Oxoglutarate + N-Acetylornithine <-> L-Glutamate + 2-Acetamido-5-oxopentanoate  (cytosol)
   Genes: 375175_._21_._peg_._1593

5. ATP:L-glutamate 5-phosphotransferase (rxn00179_c), EC 2.7.2.11
   ATP + L-Glutamate <-> ADP + L-Glutamyl 5-phosphate  (cytosol)
   Genes: 375175_._21_._peg_._1153

6. L-glutamate-5-semialdehyde:NADP+ 5-oxidoreductase (phosphorylating) (rxn02373_c), EC 1.2.1.41
   NADPH + H+ + L-Glutamyl 5-phosphate -> NADP + Phosphate + L-Glutamate5-semialdehyde  (cytosol)
   Genes: 375175_._21_._peg_._1152

7. L-glutamate 5-semialdehyde dehydratase (spontaneous) (rxn02374_c)
   L-Glutamate5-semialdehyde -> H2O + H+ + 1-Pyrroline-5-carboxylate  (cytosol)

8. L-Proline:NADP+ 5-oxidoreductase (rxn00931_c), EC 1.5.1.2
   NADP + L-Proline <-> NADPH + 2 H+ + 1-Pyrroline-5-carboxylate  (cytosol)
   Genes: 375175_._21_._peg_._258

9. L-Proline:NAD+ 5-oxidoreductase (rxn00929_c), EC 1.5.1.2
   NAD + L-Proline <-> NADH + 2 H+ + 1-Pyrroline-5-carboxylate  (cytosol)
   Genes: 375175_._21_._peg_._258

10. Acetyl-CoA:L-glutamate N-acetyltransferase (rxn00192_c), EC 2.3.1.1
   Acetyl-CoA + L-Glutamate -> CoA + H+ + N-Acetyl-L-glutamate  (cytosol)
   Genes: 375175_._21_._peg_._1595

11. N2-Acetyl-L-ornithine:L-glutamate N-acetyltransferase (rxn01636_c), EC 2.3.1.35
   L-Glutamate + N-Acetylornithine <-> Ornithine + N-Acetyl-L-glutamate  (cytosol)
   Genes: 375175_._21_._peg_._1595

12. L-ornithine carboxy-lyase (putrescine-forming) (rxn00470_c), EC 4.1.1.17
   Ornithine + H+ -> CO2 + Putrescine  (cytosol)
   Genes: 375175_._21_._peg_._731

13. L-Arginine:4-aminobutanoate amidinotransferase (rxn01461_c), EC 2.1.4.1
   L-Arginine + GABA <-> Ornithine + 4-Guanidinobutanoate  (cytosol)
   Genes: 375175_._21_._peg_._129

14. Carbamoyl-phosphate:L-ornithine carbamoyltransferase (rxn01019_c), EC 2.1.3.3
   Ornithine + Carbamoylphosphate -> Phosphate + H+ + Citrulline  (cytosol)
   Genes: 375175_._21_._peg_._1592

15. ATP:N-acetyl-L-glutamate 5-phosphotransferase (rxn01917_c), EC 2.7.2.8
   ATP + N-Acetyl-L-glutamate <-> ADP + n-acetylglutamyl-phosphate  (cytosol)
   Genes: 375175_._21_._peg_._1594 or 375175_._21_._peg_._1594

16. N-acetyl-L-glutamate-5-semialdehyde:NADP+ 5-oxidoreductase (phosphrylating) (rxn02465_c), EC 1.2.1.38
   NADPH + H+ + n-acetylglutamyl-phosphate -> NADP + Phosphate + 2-Acetamido-5-oxopentanoate  (cytosol)
   Genes: 375175_._21_._peg_._1596

17. carbamoyl-phosphate:N2-acetyl-L-ornithine carbamoyltransferase (rxn05012_c), EC 2.1.3.9
   Carbamoylphosphate + N-Acetylornithine -> Phosphate + H+ + N-Acetyl-L-citrulline  (cytosol)
   Genes: 375175_._21_._peg_._1159

18. 4-aminobutanal:NAD+ 1-oxidoreductase (rxn01851_c), EC 1.2.1.-, 1.2.1.19, 1.2.1.3
   H2O + NAD + 4-Aminobutanal -> NADH + 2 H+ + GABA  (cytosol)
   Genes: 375175_._21_._peg_._2133

19. rxn05126 (rxn05126_c), EC 1.2.1.-
   H2O + NAD + gamma-glutamyl-gamma-butyraldehyde -> NADH + 2 H+ + gamma-Glutamyl-GABA  (cytosol)
   Genes: 375175_._21_._peg_._2133

20. 5-Aminopentanoate:lipoate oxidoreductase (cyclizing) (rxn02029_c), EC 1.21.4.1, 1.4.1.12
   5-Aminopentanoate + Lipoate <-> D-Proline + Dihydrolipoate  (cytosol)
   Genes: (375175_._21_._peg_._1888 or 375175_._21_._peg_._1889) or (375175_._21_._peg_._1886 or 375175_._21_._peg_._1887 or 375175_._21_._peg_._1891) or (375175_._21_._peg_._1886 or 375175_._21_._peg_._1887 or 375175_._21_._peg_._1891)

21. proline racemase (rxn00933_c), EC 5.1.1.4
   L-Proline <-> D-Proline  (cytosol)
   Genes: 375175_._21_._peg_._1885

22. Urea-1-carboxylate amidohydrolase (rxn00002_c), EC 3.5.1.54
   H2O + 3 H+ + Allophanate -> 2 CO2 + 2 NH3  (cytosol)
   Genes: 375175_._21_._peg_._1752 and 375175_._21_._peg_._1753

23. Agmatine iminohydrolase (rxn01029_c), EC 3.5.3.12
   H2O + Agmatine -> NH3 + N-Carbamoylputrescine  (cytosol)
   Genes: 375175_._21_._peg_._2649 or 375175_._21_._peg_._2651

Genes: 375175_._21_._peg_._1153, 375175_._21_._peg_._1595, 375175_._21_._peg_._2094, 375175_._21_._peg_._731, 375175_._21_._peg_._2092, 375175_._21_._peg_._2133, 375175_._21_._peg_._1593, 375175_._21_._peg_._1594, 375175_._21_._peg_._258, 375175_._21_._peg_._1159, 375175_._21_._peg_._129, 375175_._21_._peg_._1888, 375175_._21_._peg_._1889, 375175_._21_._peg_._1886, 375175_._21_._peg_._1887, 375175_._21_._peg_._1891, 375175_._21_._peg_._1152, 375175_._21_._peg_._1596, 375175_._21_._peg_._1752, 375175_._21_._peg_._1753, 375175_._21_._peg_._2649, 375175_._21_._peg_._2651, 375175_._21_._peg_._1592, 375175_._21_._peg_._1885